One subsystem of Arnold2014_WT_Cntl_Loopless_Rmin (HAHerrmann/FluxSamplingCol0Fum2), a genome-scale metabolic model of Arabidopsis thaliana: 4 reactions and 10 genes.

reaction | equation | compartment | EC | gene rule | PMID
ADN kinase | ATP + Adenosine -> ADP + Adenosine 5-phosphate + H+, proton | cytosol | 2.7.1.20 | ADK1 or ADK2 | - Closed in the default model.
ADN nucleosidase | H2O, water + Adenosine -> H+, proton + Adenine + Ribose | cytosol | 3.2.2.7 | URH1 | -
AD PRPP-transferase | 5-Phosphoribosyl 1-pyrophosphate + Adenine -> Adenosine 5-phosphate + Diphosphate, Pyrophosphate | cytosol | 2.4.2.7 | 2*(APT4 or APT5 or APT3 or APT1 or APT2) | -
Ribokinase | Ribose + ATP -> H+, proton + ADP + Ribose 5-phosphate | chloroplast | 2.7.1.15 | AT1G17160 | -

Genes: ADK1, ADK2, URH1, 2*, APT4, APT5, APT3, APT1, APT2, AT1G17160

Subsystem: ADN salvage